Lactobacillus camelliae DSM 22697 = JCM 13995 (Tjmoutinho/Lactobacillus): Pyruvate metabolism
Organism: Lacticaseibacillus camelliae DSM 22697 = JCM 13995
8 reactions and 12 genes.
The model file names no subsystems; reactions are grouped by the subsystem or pathway that their identifiers have in BiGG, VMH, KEGG or MetaCyc, so a group may be only a fragment of its pathway.

reaction | equation | compartment | EC | gene rule | PMID
rxn00146_c: (R)-Lactate:ferricytochrome-c 2-oxidoreductase | 2 Cytochrome c3+ + D-Lactate <-> Pyruvate + 2 H+ + 2 Cytochrome c2+ | cytosol | 1.1.2.4 | 1423730_._4_._peg_._1534 | -
rxn00152_c: Pyruvate:oxygen 2-oxidoreductase (phosphorylating) | O2 + Phosphate + Pyruvate + H+ -> CO2 + H2O2 + Acetylphosphate | cytosol | 1.2.3.3 | 1423730_._4_._peg_._1585 or 1423730_._4_._peg_._1655 or 1423730_._4_._peg_._2441 | -
rxn00500_c: (R)-Lactate:NAD+ oxidoreductase | NAD + D-Lactate <-> NADH + Pyruvate + H+ | cytosol | 1.1.1.28 | 1423730_._4_._peg_._1534 or 1423730_._4_._peg_._1534 | -
rxn00145_c: (S)-Lactate:ferricytochrome-c 2-oxidoreductase | 2 Cytochrome c3+ + L-Lactate <-> Pyruvate + 2 H+ + 2 Cytochrome c2+ | cytosol | 1.1.2.3 | 1423730_._4_._peg_._1878 or 1423730_._4_._peg_._2174 | -
rxn00157_c: Acetyl-CoA:formate C-acetyltransferase | Acetyl-CoA + Formate <-> CoA + Pyruvate | cytosol | 2.3.1.54 | 1423730_._4_._peg_._126 or 1423730_._4_._peg_._127 | -
rxn00162_c: oxaloacetate carboxy-lyase (pyruvate-forming) | Oxaloacetate + H+ -> CO2 + Pyruvate | cytosol | 1.1.1.38, 1.1.1.40, 4.1.1.112 | 1423730_._4_._peg_._427 | -
rxn00159_c: (S)-malate:NAD+ oxidoreductase (decarboxylating) | NAD + L-Malate -> NADH + CO2 + Pyruvate | cytosol | 1.1.1.38, 1.1.1.39 | 1423730_._4_._peg_._599 | -
rxn00542_c: (S)-lactate acetaldehyde-lyase (formate-forming) | L-Lactate <-> Formate + Acetaldehyde | cytosol | 4.1.2.36 | 1423730_._4_._peg_._2027 or 1423730_._4_._peg_._991 | -